v4.1.2 (Halion1/dFBA-Y.lipo): Reactions with no subsystem (part 1 of 5)
Organism: Yarrowia lipolytica
692 reactions and 183 genes.

1. 1,6-beta-glucan synthase (y000006)
   UDP-D-glucose [cytoplasm] → (1-6)-beta-D-glucan [cell envelope] + H+ [cytoplasm] + UDP [cytoplasm]
   Genes: YALI0C14190g
   Evidence: PMID 8321211
   Note: Reaction included due to orthology and bidirectional BLAST with S. cerevisiae gene, added by getModelFromHomology

2. 1-acyl-sn-gylcerol-3-phosphate acyltransferase (y000008), EC 2.3.1.51
   acyl-CoA + 1-acyl-sn-glycerol 3-phosphate → CoA + phosphatidate  (endoplasmic reticulum membrane)
   Genes: YALI0E18964g or YALI0F19514g
   Note: Reaction included due to bidirectional BLAST with S. cerevisiae gene, collapsed lipid metabolism

3. 1-acyl-sn-gylcerol-3-phosphate acyltransferase (y000009), EC 2.3.1.51
   acyl-CoA + 1-acyl-sn-glycerol 3-phosphate → CoA + phosphatidate  (lipid particle)
   Genes: YALI0E18964g or YALI0F10010g or YALI0D17534g
   Note: Reaction included due to bidirectional BLAST with S. cerevisiae gene, collapsed lipid metabolism

4. 4-aminobenzoate synthase (y000067), EC 4.1.3.38
   4-amino-4-deoxychorismate → 4-aminobenzoate + H+ + pyruvate  (cytoplasm)
   Genes: YALI0D16269g
   Note: Reaction included due to orthology with S. cerevisiae gene, added by getModelFromHomology

5. 4-aminobenzoate transport (y001605)
   4-aminobenzoate [cytoplasm] ⇌ 4-aminobenzoate [extracellular]
   Note: Modeling reaction required for intercellular transport, gene unknown

6. 4-aminobenzoate transport (y001606)
   4-aminobenzoate [cytoplasm] ⇌ 4-aminobenzoate [mitochondrion]
   Note: Modeling reaction required for intercellular transport, gene unknown

7. pyruvate transport (y001254)
   H+ [extracellular] + pyruvate [extracellular] ⇌ H+ [cytoplasm] + pyruvate [cytoplasm]
   Genes: YALI0C15488g or YALI0C21406g or YALI0D20108g or YALI0D24607g or YALI0E32901g
   Note: Reaction included due to orthology with S. cerevisiae gene, added by getModelFromHomology

8. pyruvate transport (y002034)
   H+ [cytoplasm] + pyruvate [cytoplasm] → H+ [mitochondrion] + pyruvate [mitochondrion]
   Genes: YALI0F00264g and YALI0C03223g
   Evidence: PMID 22628558
   Note: Reaction included due to orthology with S. cerevisiae gene, added by getModelFromHomology

9. (R)-Lactate:NAD+ oxidoreductase (y300098)
   (R)-lactate + NAD ⇌ NADH + H+ + pyruvate  (mitochondrion)

10. 4PP-IP5 depyrophosphorylation to IP6 (y000073), EC 2.7.4.21, 2.7.4.24, 3.6.1.52, 3.6.1.60
   4-diphospho-1D-myo-inositol pentakisphosphate + H2O ⇌ 2 H+ + myo-inositol hexakisphosphate + phosphate  (cytoplasm)
   Genes: YALI0A04675g or YALI0B13464g
   Evidence: PMID 17412958

11. 6PP-IP5 depyrophosphorylation to IP6 (y000092), EC 2.7.4.21, 2.7.4.24, 3.6.1.52, 3.6.1.60
   6-diphospho-1D-myo-inositol pentakisphosphate + H2O ⇌ 2 H+ + myo-inositol hexakisphosphate + phosphate  (cytoplasm)
   Genes: YALI0A04675g or YALI0B13464g
   Evidence: PMID 17412958

12. inositol hexakisphosphate transport (y001849)
   myo-inositol hexakisphosphate [cytoplasm] ⇌ myo-inositol hexakisphosphate [nucleus]
   Note: Modeling reaction required for intercellular transport, gene unknown

13. 5-diphosphoinositol-1,2,3,4,6-pentakisphosphate diphosphohydrolase (y000082), EC 3.6.1.52, 3.6.1.60
   5-diphospho-1D-myo-inositol pentakisphosphate + H2O → 2 H+ + myo-inositol hexakisphosphate + phosphate  (cytoplasm)
   Genes: YALI0A04675g
   Evidence: PMID 10419486
   Note: Reaction included due to orthology with S. cerevisiae gene, added by getModelFromHomology

14. 5-methylthioribose-1-phosphate isomerase (y000087)
   S-methyl-5-thio-alpha-D-ribose 1-phosphate ⇌ S-methyl-5-thio-D-ribulose 1-phosphate  (cytoplasm)
   Genes: YALI0A16698g
   Evidence: PMID 14506228
   Note: Reaction curated in iYali4.0

15. 5-methylthio-5-deoxy-D-ribulose 1-phosphate dehydratase (y000086)
   S-methyl-5-thio-D-ribulose 1-phosphate → 5-(methylsulfanyl)-2,3-dioxopentyl phosphate + H2O  (cytoplasm)
   Genes: YALI0C20427g
   Evidence: PMID 14506228
   Note: Reaction curated in iYali4.0

16. 5PP-IP5 pyrophosphorylation to 4,5-PP2-IP4 (y000088), EC 2.7.4.21, 2.7.4.24
   5-diphospho-1D-myo-inositol pentakisphosphate + 2 H+ + phosphate ⇌ 4,5-bis(diphospho)-1D-myo-inositol tetrakisphosphate + H2O  (cytoplasm)
   Genes: YALI0B13464g
   Evidence: PMID 17412958
   Note: Reaction included due to orthology and bidirectional BLAST with S. cerevisiae gene, added by getModelFromHomology

17. 5PP-IP5 pyrophosphorylation to 5,6-PP2-IP4 (y000089), EC 2.7.4.21, 2.7.4.24
   5-diphospho-1D-myo-inositol pentakisphosphate + 2 H+ + phosphate ⇌ 5,6-bis(diphospho)-1D-myo-inositol tetrakisphosphate + H2O  (cytoplasm)
   Genes: YALI0B13464g
   Evidence: PMID 17412958
   Note: Reaction included due to orthology and bidirectional BLAST with S. cerevisiae gene, added by getModelFromHomology

18. diphosphoinositol-1,3,4,6-tetrakisphosphate diphosphohydrolase (y000357), EC 3.6.1.52, 3.6.1.60
   5,6-bis(diphospho)-1D-myo-inositol tetrakisphosphate + 3 H2O → 6 H+ + myo-inositol 1,3,4,5,6-pentakisphosphate + 3 phosphate  (cytoplasm)
   Genes: YALI0A04675g
   Evidence: PMID 10419486
   Note: Reaction included due to orthology with S. cerevisiae gene, added by getModelFromHomology

19. 1D-myo-inositol 1,3,4,5,6-pentakisphosphate diffusion (y001560)
   myo-inositol 1,3,4,5,6-pentakisphosphate [cytoplasm] ⇌ myo-inositol 1,3,4,5,6-pentakisphosphate [nucleus]
   Note: Modeling reaction required for intercellular transport, gene unknown

20. ADP-ribose 2,3-cyclic phosphodiesterase (y000155), EC 3.1.4.37
   2',3'-cyclic AMP + H+ + H2O → adenosine 2'-phosphate  (cytoplasm)
   Genes: YALI0A20295g
   Evidence: PMID 10734185
   Note: Reaction included due to orthology with S. cerevisiae gene, added by getModelFromHomology

21. dihydroneopterin monophosphate dephosphorylase (y000348), EC 3.6.-.-
   H2O + 7,8-dihydroneopterin 3'-phosphate → 7,8-dihydroneopterin + phosphate  (cytoplasm)
   Genes: YALI0E33495g
   Note: Reaction included due to bidirectional BLAST with S. cerevisiae gene, added by getModelFromHomology

22. dhnpt transport (y001738)
   7,8-dihydroneopterin [cytoplasm] ⇌ 7,8-dihydroneopterin [mitochondrion]
   Note: Modeling reaction required for intercellular transport, gene unknown

23. ethyl acetate-hydrolyzing esterase (y000369), EC 3.1.-.-
   ethyl acetate + H2O → acetate + ethanol + H+  (cytoplasm)
   Genes: YALI0B07227g
   Evidence: PMID 10855721
   Note: Reaction included due to orthology with S. cerevisiae gene, added by getModelFromHomology

24. acetate transport (y001106)
   acetate [cytoplasm] ⇌ acetate [extracellular]
   Genes: YALI0C23298g or YALI0C23617g or YALI0E12837g or YALI0E27291g or YALI0F13145g or YALI0F16225g
   Evidence: PMID 14968426
   Note: Reaction included due to bidirectional BLAST with S. cerevisiae gene, added by getModelFromHomology

25. acetate transport (y001635)
   acetate [cytoplasm] ⇌ acetate [nucleus]
   Note: Modeling reaction required for intercellular transport, gene unknown

26. Acetate pool (xPOOL@C)
   acetate + ethyl acetate + indole-3-acetate + isobutyl acetate + oxaloacetate + 4-fumaryl-acetoacetate + 4-maleyl-acetoacetate + acetoacetate ⇌ Acetate  (cytoplasm)

27. ethanol transport (y001762)
   ethanol [cytoplasm] ⇌ ethanol [extracellular]
   Note: Modeling reaction required for intercellular transport, gene unknown

28. ethanol transport, mitochondrial (y001763)
   ethanol [cytoplasm] ⇌ ethanol [mitochondrion]
   Note: Modeling reaction required for intercellular transport, gene unknown

29. glutathione peroxidase, mitochondria (y000484)
   2 glutathione + hydrogen peroxide ⇌ glutathione disulfide + 2 H2O  (mitochondrion)
   Genes: YALI0F21219g
   Evidence: PMID 12138088
   Note: Reaction included due to orthology with S. cerevisiae gene, added by getModelFromHomology

30. heme O monooxygenase (y000530), EC 1.18.1.6
   heme o + NADH + oxygen → H2O + heme a + NAD  (mitochondrion)
   Genes: YALI0B14839g and YALI0B02222g
   Evidence: PMID 11788607
   Note: Reaction included due to orthology with S. cerevisiae gene, added by getModelFromHomology

31. heme a transport (y004040)
   heme a [mitochondrion] ⇌ heme a [cytoplasm]
   Note: Modeling reaction required for intercellular transport, gene unknown

32. hydrogen peroxide reductase (thioredoxin) (y000550), EC 1.11.1.15
   hydrogen peroxide + TRX1 → 2 H2O + TRX1 disulphide  (cytoplasm)
   Genes: YALI0E31647g and YALI0B15125g
   Evidence: PMID 15210711
   Note: Reaction included due to orthology and bidirectional BLAST with S. cerevisiae gene, added by getModelFromHomology, manual curated grRules

33. oxidized thioredoxin transport (y001991)
   TRX1 disulphide [cytoplasm] ⇌ TRX1 disulphide [peroxisome]
   Note: Modeling reaction required for intercellular transport, gene unknown

34. hydrogen peroxide reductase (thioredoxin) (y000551), EC 1.11.1.15
   hydrogen peroxide + TRX1 → 2 H2O + TRX1 disulphide  (mitochondrion)
   Genes: YALI0F08195g and YALI0F01496g
   Evidence: PMID 10821871
   Note: Reaction included due to orthology and bidirectional BLAST with S. cerevisiae gene, added by getModelFromHomology, manual curated grRules

35. isoamyl acetate-hydrolyzing esterase (y000656), EC 3.1.-.-
   H2O + isoamyl acetate → acetate + H+ + isoamylol  (cytoplasm)
   Genes: YALI0B07227g
   Evidence: PMID 10855721
   Note: Reaction included due to orthology with S. cerevisiae gene, added by getModelFromHomology

36. isoamyl alcohol transport (y001863)
   isoamylol [cytoplasm] ⇌ isoamylol [extracellular]
   Note: Modeling reaction required for intercellular transport, gene unknown

37. isoamyl alcohol transport (y001864)
   isoamylol [cytoplasm] ⇌ isoamylol [mitochondrion]
   Note: Modeling reaction required for intercellular transport, gene unknown

38. isobutyl acetate-hydrolyzing esterase (y000657), EC 3.1.-.-
   H2O + isobutyl acetate → acetate + H+ + isobutanol  (cytoplasm)
   Genes: YALI0B07227g
   Evidence: PMID 10855721
   Note: Reaction included due to orthology with S. cerevisiae gene, added by getModelFromHomology

39. isobutyl alcohol transport (y001868)
   isobutanol [cytoplasm] ⇌ isobutanol [extracellular]
   Note: Modeling reaction required for intercellular transport, gene unknown

40. isobutyl alcohol transport (y001869)
   isobutanol [cytoplasm] ⇌ isobutanol [mitochondrion]
   Note: Modeling reaction required for intercellular transport, gene unknown

41. leukotriene A4 hydrolase (y000703), EC 3.3.2.6
   H2O + leukotriene A4 ⇌ (5S,6S)-di-HETE  (cytoplasm)
   Genes: YALI0F00396g
   Evidence: PMID 11601994
   Note: Reaction included due to bidirectional BLAST with S. cerevisiae gene, added by getModelFromHomology

42. leukotriene A4 hydrolase (y000704), EC 3.3.2.6
   H2O + leukotriene A4 ⇌ (5S,6S)-di-HETE  (nucleus)
   Genes: YALI0F00396g
   Evidence: PMID 11601994
   Note: Reaction included due to bidirectional BLAST with S. cerevisiae gene, added by getModelFromHomology

43. leukotriene A4 hydrolase (y000705), EC 3.3.2.6
   H2O + leukotriene A4 ⇌ Delta(6)-trans,Delta(8)-cis-leukotriene B4  (cytoplasm)
   Genes: YALI0F00396g
   Evidence: PMID 11601994
   Note: Reaction included due to bidirectional BLAST with S. cerevisiae gene, added by getModelFromHomology

44. leukotriene A4 hydrolase (y000706), EC 3.3.2.6
   H2O + leukotriene A4 ⇌ Delta(6)-trans,Delta(8)-cis-leukotriene B4  (nucleus)
   Genes: YALI0F00396g
   Evidence: PMID 11601994
   Note: Reaction included due to bidirectional BLAST with S. cerevisiae gene, added by getModelFromHomology

45. leukotriene A4 hydrolase (y000707), EC 3.3.2.6
   H2O + leukotriene A4 ⇌ leukotriene B4  (cytoplasm)
   Genes: YALI0F00396g
   Evidence: PMID 11601994
   Note: Reaction included due to bidirectional BLAST with S. cerevisiae gene, added by getModelFromHomology

46. leukotriene A4 hydrolase (y000708), EC 3.3.2.6
   H2O + leukotriene A4 ⇌ leukotriene B4  (nucleus)
   Genes: YALI0F00396g
   Evidence: PMID 11601994
   Note: Reaction included due to bidirectional BLAST with S. cerevisiae gene, added by getModelFromHomology

47. NADH dehydrogenase, cytosolic/mitochondrial (y000770), EC 1.6.5.9
   H+ [cytoplasm] + NADH [cytoplasm] + ubiquinone-6 [mitochondrion] → NAD [cytoplasm] + ubiquinol-6 [mitochondrion]
   Genes: YALI0F25135g
   Evidence: PMID 9733747
   Note: Reaction included due to orthology and bidirectional BLAST with S. cerevisiae gene, added by getModelFromHomology

48. NADH:ubiquinone oxidoreductase (y000773), EC 1.6.5.9
   H+ + NADH + ubiquinone-6 → NAD + ubiquinol-6  (mitochondrion)
   Genes: YALI0F25135g
   Note: Reaction included due to orthology and bidirectional BLAST with S. cerevisiae gene, added by getModelFromHomology

49. nucleoside diphosphatase (y000791), EC 3.6.1.42
   H2O + UDP → H+ + phosphate + UMP  (Golgi)
   Genes: YALI0C17941g
   Note: Reaction included due to orthology and bidirectional BLAST with S. cerevisiae gene, added by getModelFromHomology

50. nucleoside-diphosphatase (GDP), Golgi (y000810), EC 3.6.1.42
   GDP + H2O → GMP + H+ + phosphate  (Golgi)
   Genes: YALI0C17941g
   Note: Reaction included due to orthology and bidirectional BLAST with S. cerevisiae gene, added by getModelFromHomology

51. GDP-mannose antiport (y001165)
   GDP-alpha-D-mannose [cytoplasm] + GMP [Golgi] → GDP-alpha-D-mannose [Golgi] + GMP [cytoplasm]
   Genes: YALI0F21791g
   Evidence: PMID 9395539
   Note: Reaction included due to bidirectional BLAST with S. cerevisiae gene, added by getModelFromHomology

52. GDP-alpha-D-mannose transport (y001803)
   GDP-alpha-D-mannose [cytoplasm] ⇌ GDP-alpha-D-mannose [Golgi]
   Note: Modeling reaction required for intercellular transport, gene unknown

53. 5'-nucleotidase (GMP) (y001619)
   GMP + H2O → guanosine + phosphate  (cytoplasm)
   Genes: YALI0F26785g
   Evidence: PMID 23670538
   Note: Reaction included due to orthology with S. cerevisiae gene, added by getModelFromHomology

54. guanosine transport (y001822)
   guanosine [cytoplasm] → guanosine [mitochondrion]
   Note: Modeling reaction required for intercellular transport, gene unknown

55. taurcholate via ABC system (y001028)
   ATP [cytoplasm] + H2O [cytoplasm] + taurocholic acid [cytoplasm] → ADP [cytoplasm] + H+ [cytoplasm] + phosphate [cytoplasm] + taurocholic acid [vacuole]
   Genes: YALI0E14234g
   Evidence: PMID 9182565
   Note: Reaction included due to bidirectional BLAST with S. cerevisiae gene, added by getModelFromHomology

56. thioredoxin (y001037), EC 1.11.1.15
   hydrogen peroxide + TRX1 → 2 H2O + TRX1 disulphide  (nucleus)
   Genes: YALI0E31647g and YALI0E19448g
   Evidence: PMID 12730197
   Note: Reaction included due to orthology and bidirectional BLAST with S. cerevisiae gene, added by getModelFromHomology, manual curated grRules

57. (R)-mevalonate transport (y001096)
   (R)-mevalonate [extracellular] ⇌ (R)-mevalonate [cytoplasm]
   Evidence: PMID 15215118
   Note: Modeling reaction required for intercellular transport, gene unknown

58. 3-hexaprenyl-4,5-dihydroxybenzoate transport (y001100)
   3-hexaprenyl-4,5-dihydroxybenzoic acid [cytoplasm] ⇌ 3-hexaprenyl-4,5-dihydroxybenzoic acid [mitochondrion]
   Evidence: PMID 11583838
   Note: Modeling reaction required for intercellular transport, gene unknown

59. 4-aminobutyrate transport (y001101)
   gamma-aminobutyrate [extracellular] + H+ [extracellular] → gamma-aminobutyrate [cytoplasm] + H+ [cytoplasm]
   Genes: YALI0A03135g or YALI0A07579g or YALI0A19558g or YALI0B09537g or YALI0D00495g or YALI0D15422g or YALI0D17688g or YALI0E07205g or YALI0F01078g
   Note: Reaction included due to orthology and bidirectional BLAST with S. cerevisiae gene, added by getModelFromHomology

60. 4-aminobutyrate transport (y001608)
   gamma-aminobutyrate [cytoplasm] ⇌ gamma-aminobutyrate [mitochondrion]
   Note: Modeling reaction required for intercellular transport, gene unknown

61. 5-aminolevulinate transport (y001102)
   5-aminolevulinate [extracellular] + H+ [extracellular] → 5-aminolevulinate [cytoplasm] + H+ [cytoplasm]
   Genes: YALI0A03135g or YALI0A07579g or YALI0A19558g or YALI0D00495g or YALI0D17688g or YALI0E07205g or YALI0F01078g
   Note: Reaction included due to orthology and bidirectional BLAST with S. cerevisiae gene, added by getModelFromHomology

62. 5-aminolevulinate transport (y001622)
   5-aminolevulinate [cytoplasm] ⇌ 5-aminolevulinate [mitochondrion]
   Note: Modeling reaction required for intercellular transport, gene unknown

63. 5-formyltetrahydrofolic acid transport (y001103)
   5-formyltetrahydrofolic acid [extracellular] ⇌ 5-formyltetrahydrofolic acid [cytoplasm]
   Evidence: PMID 8573145
   Note: Modeling reaction required for intercellular transport, gene unknown

64. 8-Amino-7-oxononanoate transport (y001104)
   H+ [extracellular] + 8-amino-7-oxononanoate [extracellular] ⇌ H+ [cytoplasm] + 8-amino-7-oxononanoate [cytoplasm]
   Genes: YALI0F01078g or YALI0A19558g or YALI0E07205g or YALI0D17688g or YALI0A03135g or YALI0D00495g or YALI0E18139g or YALI0A07579g
   Evidence: PMID 10333520
   Note: Reaction curated in iYali4.0

65. acetic ester transport (y001107)
   ethyl acetate [cytoplasm] → ethyl acetate [extracellular]
   Evidence: PMID 10653746
   Note: Modeling reaction required for intercellular transport, gene unknown

66. adenine transport (y001108)
   adenine [extracellular] + H+ [extracellular] → adenine [cytoplasm] + H+ [cytoplasm]
   Genes: YALI0D07392g or YALI0F30569g

67. adenine transport (y001640)
   adenine [cytoplasm] ⇌ adenine [mitochondrion]
   Note: Modeling reaction required for intercellular transport, gene unknown

68. adenosine transport (y001109)
   adenosine [extracellular] + H+ [extracellular] → adenosine [cytoplasm] + H+ [cytoplasm]
   Genes: YALI0C23342g
   Evidence: PMID 10827169
   Note: Reaction included due to orthology with S. cerevisiae gene, added by getModelFromHomology

69. ADP/ATP transporter (y001110)
   ADP [cytoplasm] + ATP [mitochondrion] ⇌ ADP [mitochondrion] + ATP [cytoplasm]
   Genes: YALI0A10659g or YALI0D08228g or YALI0F19712g
   Evidence: PMID 22672422, 7003152, 14998997
   Note: Reaction included due to bidirectional BLAST with S. cerevisiae gene, added by getModelFromHomology

70. ADP/ATP transporter (y001111)
   ADP [peroxisome] + ATP [cytoplasm] + H+ [peroxisome] → ADP [cytoplasm] + ATP [peroxisome] + H+ [cytoplasm]
   Genes: YALI0E03058g
   Note: Reaction included due to orthology and bidirectional BLAST with S. cerevisiae gene, added by getModelFromHomology

71. allantoate uniport (y001113)
   allantoate [extracellular] → allantoate [cytoplasm]
   Genes: YALI0C13574g or YALI0C16907g or YALI0D05819g or YALI0D13970g or YALI0F16423g
   Note: Reaction included due to bidirectional BLAST with S. cerevisiae gene, added by getModelFromHomology

72. allantoin uniport (y001114)
   allantoin [extracellular] → allantoin [cytoplasm]
   Genes: YALI0D05621g
   Note: Reaction included due to orthology and bidirectional BLAST with S. cerevisiae gene, added by getModelFromHomology

73. ammonia transport (y001115)
   ammonium [extracellular] ⇌ ammonium [cytoplasm]
   Genes: YALI0E27203g or YALI0F12925g or YALI0F16896g
   Evidence: PMID 12966084
   Note: Reaction included due to orthology and bidirectional BLAST with S. cerevisiae gene, added by getModelFromHomology

74. AMP/ATP transporter (y001116)
   AMP [peroxisome] + ATP [cytoplasm] + H+ [peroxisome] → AMP [cytoplasm] + ATP [peroxisome] + H+ [cytoplasm]
   Genes: YALI0E03058g
   Note: Reaction included due to orthology and bidirectional BLAST with S. cerevisiae gene, added by getModelFromHomology

75. biotin uptake (y001119)
   H+ [extracellular] + biotin [extracellular] → biotin [cytoplasm] + H+ [cytoplasm]
   Genes: YALI0C00627g or YALI0C17281g or YALI0C17303g
   Note: Reaction included due to bidirectional BLAST with S. cerevisiae gene, added by getModelFromHomology

76. choline transport (y001125)
   choline [extracellular] + H+ [extracellular] → choline [cytoplasm] + H+ [cytoplasm]
   Genes: YALI0A18183g
   Note: Reaction included due to orthology and bidirectional BLAST with S. cerevisiae gene, added by getModelFromHomology

77. choline transport (y001684)
   choline [cell envelope] ⇌ choline [cytoplasm]
   Note: Modeling reaction required for intercellular transport, gene unknown

78. coenzyme A transport (y001129)
   CoA [cytoplasm] → CoA [mitochondrion]
   Genes: YALI0F15433g
   Evidence: PMID 11158296
   Note: Reaction included due to orthology and bidirectional BLAST with S. cerevisiae gene, added by getModelFromHomology

79. CTP transport (y001130)
   CMP [mitochondrion] + CTP [cytoplasm] + H+ [cytoplasm] → CMP [cytoplasm] + CTP [mitochondrion] + H+ [mitochondrion]
   Genes: YALI0F05500g
   Evidence: PMID 16844075
   Note: Reaction included due to orthology and bidirectional BLAST with S. cerevisiae gene, added by getModelFromHomology

80. CTP transport, mitochondrion-mitochondrial membrane (y003960)
   CTP [mitochondrion] ⇌ CTP [mitochondrial membrane]
   Note: Modeling reaction required for intercellular transport, gene unknown

81. CTP/CMP antiport (y001131)
   CMP [mitochondrion] + CTP [cytoplasm] + 2 H+ [cytoplasm] → CMP [cytoplasm] + CTP [mitochondrion] + 2 H+ [mitochondrion]
   Genes: YALI0F05500g
   Evidence: PMID 16194150
   Note: Reaction included due to orthology and bidirectional BLAST with S. cerevisiae gene, added by getModelFromHomology

82. cytidine transport (y001132)
   cytidine [extracellular] + H+ [extracellular] → cytidine [cytoplasm] + H+ [cytoplasm]
   Genes: YALI0C23342g
   Evidence: PMID 10827170
   Note: Reaction included due to orthology with S. cerevisiae gene, added by getModelFromHomology

83. cytosine transport (y001133)
   cytosine [extracellular] + H+ [extracellular] → cytosine [cytoplasm] + H+ [cytoplasm]
   Genes: YALI0D07392g or YALI0F30569g

84. D-lactate transport (y001136)
   (R)-lactate [extracellular] + H+ [extracellular] ⇌ (R)-lactate [cytoplasm] + H+ [cytoplasm]
   Genes: YALI0C15488g or YALI0C21406g or YALI0D20108g or YALI0D24607g or YALI0E32901g

85. D-lactate transport (y001137)
   (R)-lactate [cytoplasm] + H+ [cytoplasm] → (R)-lactate [mitochondrion] + H+ [mitochondrion]
   Evidence: PMID 14871487
   Note: Modeling reaction required for intercellular transport, gene unknown

86. episterol transport (y001146)
   episterol [extracellular] ⇌ episterol [cytoplasm]
   Genes: YALI0E14729g or YALI0F17996g or YALI0D25828g or YALI0B02544g or YALI0C20265g or YALI0B12980g
   Evidence: PMID 12077145
   Note: Reaction curated in iYali4.0

87. episterol transport, cytoplasm-ER membrane (y003549)
   episterol [cytoplasm] ⇌ episterol [endoplasmic reticulum membrane]
   Note: Modeling reaction required for intercellular transport, gene unknown

88. episterol transport, ER membrane-lipid particle (y003717)
   episterol [endoplasmic reticulum membrane] ⇌ episterol [lipid particle]
   Note: Modeling reaction required for intercellular transport, gene unknown

89. ergosterol transport (y001147)
   ergosterol [extracellular] ⇌ ergosterol [cytoplasm]
   Genes: YALI0E14729g or YALI0F17996g or YALI0D25828g or YALI0B02544g or YALI0C20265g or YALI0B12980g
   Evidence: PMID 12077145
   Note: Reaction curated in iYali4.0

90. UDP-glucose:ergosterol glucosyltransferase (y001068), EC 2.4.1.173
   ergosterol + UDP-D-glucose → ergosterol 3-beta-D-glucoside + H+ + UDP  (cytoplasm)
   Genes: YALI0D18403g
   Evidence: PMID 10224056
   Note: Reaction included due to orthology and bidirectional BLAST with S. cerevisiae gene, added by getModelFromHomology

91. ergosterol transport (y001758)
   ergosterol [endoplasmic reticulum] ⇌ ergosterol [cytoplasm]
   Note: Modeling reaction required for intercellular transport, gene unknown

92. ergosterol transport (y001759)
   ergosterol [cytoplasm] ⇌ ergosterol [lipid particle]
   Note: Modeling reaction required for intercellular transport, gene unknown

93. ergosterol transport (y001760)
   ergosterol [cytoplasm] ⇌ ergosterol [cell envelope]
   Note: Modeling reaction required for intercellular transport, gene unknown

94. ergosterol transport, cytoplasm-ER membrane (y003552)
   ergosterol [cytoplasm] ⇌ ergosterol [endoplasmic reticulum membrane]
   Note: Modeling reaction required for intercellular transport, gene unknown

95. ergosterol transport, ER-ER membrane (y003939)
   ergosterol [endoplasmic reticulum] ⇌ ergosterol [endoplasmic reticulum membrane]
   Note: Modeling reaction required for intercellular transport, gene unknown

96. ethanolamine transport (y001149)
   ethanolamine [extracellular] ⇌ ethanolamine [cytoplasm]
   Evidence: PMID 15201274
   Note: Modeling reaction required for intercellular transport, gene unknown

97. fadH2 transport (y001151)
   FADH2 [mitochondrion] → FADH2 [cytoplasm]
   Genes: YALI0A16863g
   Evidence: PMID 8631763
   Note: Reaction included due to orthology with S. cerevisiae gene, added by getModelFromHomology

98. fecosterol transport (y001161)
   fecosterol [extracellular] ⇌ fecosterol [cytoplasm]
   Genes: YALI0B02544g or YALI0F17996g or YALI0B12980g or YALI0C20265g or YALI0E14729g
   Evidence: PMID 12077145
   Note: Reaction curated in iYali4.0

99. fecosterol transport, cytoplasm-ER membrane (y003550)
   fecosterol [cytoplasm] ⇌ fecosterol [endoplasmic reticulum membrane]
   Note: Modeling reaction required for intercellular transport, gene unknown

100. fecosterol transport, ER membrane-lipid particle (y003718)
   fecosterol [endoplasmic reticulum membrane] ⇌ fecosterol [lipid particle]
   Note: Modeling reaction required for intercellular transport, gene unknown

101. folic acid transport (y001164)
   folate [extracellular] ⇌ folate [cytoplasm]
   Evidence: PMID 15215118
   Note: Modeling reaction required for intercellular transport, gene unknown

102. glutathione transport (y001167)
   glutathione [extracellular] → glutathione [cytoplasm]
   Genes: YALI0C22616g
   Evidence: PMID 10788431
   Note: Reaction curated in iYali4.0

103. reduced glutathione via ABC system (y000964)
   ATP [cytoplasm] + glutathione [cytoplasm] + H2O [cytoplasm] → ADP [cytoplasm] + glutathione [vacuole] + H+ [cytoplasm] + phosphate [cytoplasm]
   Genes: YALI0E25069g or YALI0F12089g
   Evidence: PMID 9729482

104. glutathione transport (y001168)
   glutathione [cytoplasm] ⇌ glutathione [vacuole]
   Genes: YALI0E25069g or YALI0F12089g
   Evidence: PMID 10790694
   Note: Reaction included due to orthology with S. cerevisiae gene, added by getModelFromHomology

105. glycero-3-phospho-1-inositol transport (y001169)
   1-(sn-glycero-3-phospho)-1D-myo-inositol [extracellular] ⇌ 1-(sn-glycero-3-phospho)-1D-myo-inositol [cytoplasm]
   Genes: YALI0D08382g
   Evidence: PMID 15145930
   Note: Reaction included due to bidirectional BLAST with S. cerevisiae gene, added by getModelFromHomology

106. 1-(sn-glycero-3-phospho)-1D-myo-inositol transport, cell envelope-cytoplasm (y003607)
   1-(sn-glycero-3-phospho)-1D-myo-inositol [cell envelope] ⇌ 1-(sn-glycero-3-phospho)-1D-myo-inositol [cytoplasm]
   Note: Modeling reaction required for intercellular transport, gene unknown

107. glycero-3-phosphocholine transport (y001170)
   sn-glycero-3-phosphocholine [extracellular] ⇌ sn-glycero-3-phosphocholine [cytoplasm]
   Genes: YALI0D08382g
   Evidence: PMID 15145930
   Note: Reaction included due to bidirectional BLAST with S. cerevisiae gene, added by getModelFromHomology

108. sn-glycero-3-phosphocholine transport, ER membrane-cytoplasm (y003570)
   sn-glycero-3-phosphocholine [endoplasmic reticulum membrane] ⇌ sn-glycero-3-phosphocholine [cytoplasm]
   Note: Modeling reaction required for intercellular transport, gene unknown

109. sn-glycero-3-phosphocholine transport, cell envelope-cytoplasm (y003606)
   sn-glycero-3-phosphocholine [cell envelope] ⇌ sn-glycero-3-phosphocholine [cytoplasm]
   Note: Modeling reaction required for intercellular transport, gene unknown

110. glycine transport (y001173)
   H+ [extracellular] + L-glycine [extracellular] ⇌ H+ [cytoplasm] + L-glycine [cytoplasm]
   Genes: YALI0B09537g or YALI0B16522g or YALI0B19492g or YALI0B19800g or YALI0C00451g or YALI0C09889g or YALI0C17237g or YALI0D15422g or YALI0E10219g or YALI0F19866g
   Evidence: PMID 9573211
   Note: Reaction included due to orthology and bidirectional BLAST with S. cerevisiae gene, added by getModelFromHomology

111. glycine transport (y001811)
   L-glycine [cytoplasm] ⇌ L-glycine [mitochondrion]
   Note: Modeling reaction required for intercellular transport, gene unknown

112. glycogen vacuolar 'transport' via autophagy (y001174)
   glycogen [cytoplasm] → glycogen [vacuole]
   Evidence: PMID 11486014
   Note: Modeling reaction required for intercellular transport, gene unknown

113. GTP/GDP translocase (y001175)
   GDP [mitochondrion] + GTP [cytoplasm] + H+ [cytoplasm] → GDP [cytoplasm] + GTP [mitochondrion] + H+ [mitochondrion]
   Genes: YALI0C14498g
   Evidence: PMID 14998997
   Note: Reaction included due to orthology and bidirectional BLAST with S. cerevisiae gene, added by getModelFromHomology

114. guanine transport (y001176)
   guanine [extracellular] + H+ [extracellular] ⇌ guanine [cytoplasm] + H+ [cytoplasm]
   Genes: YALI0D07392g or YALI0F30569g
   Note: Reaction included due to orthology with S. cerevisiae gene, added by getModelFromHomology

115. guanine transport (y001819)
   guanine [cytoplasm] ⇌ guanine [mitochondrion]
   Note: Modeling reaction required for intercellular transport, gene unknown

116. inositol transport (y001177)
   H+ [extracellular] + myo-inositol [extracellular] → H+ [cytoplasm] + myo-inositol [cytoplasm]
   Genes: YALI0F23903g
   Note: Reaction included due to orthology and bidirectional BLAST with S. cerevisiae gene, added by getModelFromHomology

117. myo-inositol transport, cytoplasm-ER membrane (y003546)
   myo-inositol [cytoplasm] ⇌ myo-inositol [endoplasmic reticulum membrane]
   Note: Modeling reaction required for intercellular transport, gene unknown

118. iron (II) transport (y001179)
   iron [cytoplasm] → iron [mitochondrion]
   Evidence: PMID 9660806
   Note: Modeling reaction required for intercellular transport, gene unknown

119. isoamyl acetate transport (y001180)
   isoamyl acetate [cytoplasm] → isoamyl acetate [extracellular]
   Evidence: PMID 10653746
   Note: Modeling reaction required for intercellular transport, gene unknown

120. isobutyl acetate transport (y001181)
   isobutyl acetate [cytoplasm] → isobutyl acetate [extracellular]
   Evidence: PMID 10653746
   Note: Modeling reaction required for intercellular transport, gene unknown

121. isopentenyl diphosphate transport (y001182)
   isopentenyl diphosphate [cytoplasm] ⇌ isopentenyl diphosphate [mitochondrion]
   Evidence: PMID 11583838
   Note: Modeling reaction required for intercellular transport, gene unknown

122. L-alanine transport (y001183)
   H+ [extracellular] + L-alanine [extracellular] ⇌ H+ [cytoplasm] + L-alanine [cytoplasm]
   Genes: YALI0B09537g or YALI0B16522g or YALI0B19492g or YALI0B19800g or YALI0C00451g or YALI0C09889g or YALI0C17237g or YALI0D15422g or YALI0E10219g or YALI0F19866g
   Evidence: PMID 7495881, 9489675
   Note: Reaction included due to orthology and bidirectional BLAST with S. cerevisiae gene, added by getModelFromHomology

123. L-arganine transport (y001184)
   H+ [extracellular] + L-arginine [extracellular] ⇌ H+ [cytoplasm] + L-arginine [cytoplasm]
   Genes: YALI0B16522g or YALI0B19338g or YALI0B19492g or YALI0B19800g or YALI0C00451g or YALI0C09889g or YALI0C17237g or YALI0E10219g or YALI0F19866g
   Note: Reaction included due to orthology with S. cerevisiae gene, added by getModelFromHomology

124. arginine transport (y001657)
   H+ [cytoplasm] + L-arginine [cytoplasm] → H+ [mitochondrion] + L-arginine [mitochondrion]
   Evidence: PMID 9874237
   Note: Modeling reaction required for intercellular transport, gene unknown

125. L-asparagine transport (y001186)
   H+ [extracellular] + L-asparagine [extracellular] ⇌ H+ [cytoplasm] + L-asparagine [cytoplasm]
   Genes: YALI0B16522g or YALI0B19492g or YALI0B19800g or YALI0C00451g or YALI0C09889g or YALI0C17237g or YALI0D15422g or YALI0E10219g or YALI0F19866g
   Evidence: PMID 8660458
   Note: Reaction included due to orthology with S. cerevisiae gene, added by getModelFromHomology